One subsystem of lane122s000540_bin.2.p (franciscozorrilla/soil_auxo), a genome-scale metabolic model of an organism or community that the file does not name: 7 reactions and 7 genes.
The model file names no subsystems; reactions are grouped by the subsystem or pathway that their identifiers have in BiGG, VMH, KEGG or MetaCyc, so a group may be only a fragment of its pathway.

1. Acetaldehyde dehydrogenase (acetylating), EC 1.2.1.10
   Acetaldehyde + Coenzyme A + Nicotinamide adenine dinucleotide ⇌ Acetyl-CoA + H+ + Nicotinamide adenine dinucleotide - reduced  (cytosol)
   Genes: NODE_3_length_989594_cov_103_351941_940

2. Phosphotransacetylase, EC 2.3.1.8
   Acetyl-CoA + Phosphate ⇌ Acetyl phosphate + Coenzyme A  (cytosol)
   Genes: NODE_3_length_989594_cov_103_351941_305

3. Acetate kinase, EC 2.7.2.1, 2.7.2.15
   Acetate + ATP ⇌ Acetyl phosphate + ADP  (cytosol)
   Genes: NODE_2_length_1045098_cov_75_010510_962

4. Acetyl-CoA synthetase, EC 6.2.1.1
   Acetate + ATP + Coenzyme A → Acetyl-CoA + AMP + Diphosphate  (cytosol)
   Genes: NODE_2_length_1045098_cov_75_010510_984

5. Lactate racemase, EC 5.1.2.1
   L-Lactate ⇌ D-Lactate  (cytosol)

6. Sodium transport out via ABC system, EC 3.6.3.15, 3.6.3.7
   ATP [cytosol] + H2O [cytosol] + Sodium [cytosol] → ADP [cytosol] + H+ [cytosol] + Sodium [extracellular space] + Phosphate [cytosol]
   Genes: NODE_4_length_438436_cov_103_358991_306 and NODE_4_length_438436_cov_103_358991_307

7. Pyruvate flavodoxin oxidoreductase, EC 1.2.7.-, 1.2.7.1
   Coenzyme A + Flavodoxin (oxidized) - obsolete + H+ + Pyruvate → Acetyl-CoA + CO2 + Flavodoxin (reduced) - obsolete  (cytosol)
   Genes: NODE_1_length_1058893_cov_77_315366_483

Subsystem: Pyruvate metabolism